One subsystem of iS_1188 (pascalaldo/bigg_models_data), a genome-scale metabolic model of an organism or community that the file does not name: 9 reactions and 12 genes.
The model file names no subsystems; reactions are grouped by the subsystem or pathway that their identifiers have in BiGG, VMH, KEGG or MetaCyc, so a group may be only a fragment of its pathway.

- L-Alanine <=> D-Alanine in the cytosol. alanine racemase (EC 5.1.1.1), encoded by S1267 or S3578.
- D-Alanine + FAD + H2O => FADH2 + Ammonium + Pyruvate in the cytosol. D-Amino acid dehydrogenase (EC 1.4.99.1), encoded by S1266.
- 2-Oxoglutarate + L-Alanine <=> L-Glutamate + Pyruvate in the cytosol. L-alanine transaminase (EC 2.6.1.2), encoded by S2501 or S2583.
- 2-Oxoglutarate + L-Aspartate <=> L-Glutamate + Oxaloacetate in the cytosol. aspartate transaminase (EC 2.6.1.1), encoded by S0989.
- L-Asparagine + H2O => L-Aspartate + Ammonium in the periplasm. L-asparaginase (EC 3.5.1.1, 3.5.1.38, 3.5.5.4), encoded by S3157.
- L-Asparagine + H2O => L-Aspartate + Ammonium in the cytosol. L-asparaginase (EC 3.5.1.1, 3.5.1.38, 3.5.5.4), encoded by S1571 or S0821.
- L-Aspartate + ATP + L-Glutamine + H2O => AMP + L-Asparagine + L-Glutamate + H+ + Diphosphate in the cytosol. asparagine synthase (glutamine-hydrolysing) (EC 6.3.5.4), encoded by S0630.
- L-Aspartate + ATP + Ammonium => AMP + L-Asparagine + H+ + Diphosphate in the cytosol. asparagine synthetase (EC 6.3.1.1, 6.3.5.4), encoded by S3944.
- L-Aspartate => Fumarate + Ammonium in the cytosol. L-aspartase (EC 4.3.1.1), encoded by S4560.

Genes: S1267, S3578, S2501, S2583, S1571, S0821, S3157, S0630, S3944, S4560, S0989, S1266

Subsystem: Alanine and Aspartate Metabolism